# Biosynthesis of secondary metabolites - Streptomyces goshikiensis (part 3 of 3)
KEGG pathway sgk01110
Organism: Streptomyces goshikiensis (Prokaryotes > Bacteria > Actinomycetota > Streptomyces)
Projected from a reference pathway through KEGG orthologs, so not all of it need apply to this organism.

## Further reactions
Links D-Glyceraldehyde and D-Glycerate. D-Glyceraldehyde + NAD+ + H2O <=> D-Glycerate + NADH + H+ (R01752, EC 1.2.1.3). Catalysed by aldehyde dehydrogenase (NAD+): PET44_07460, PET44_10385, PET44_18110, PET44_20305, PET44_26585.
Links Triacylglycerol and 1,2-Diacyl-sn-glycerol. Triacylglycerol + H2O <=> 1,2-Diacyl-sn-glycerol + Fatty acid (R02250, EC 3.1.1.3). Catalysed by triacylglycerol lipase: PET44_10820.
Phosphatidate <=> CDP-diacylglycerol. CDP-diacylglycerol + H2O <=> CMP + Phosphatidate (R01797, EC 3.6.1.26). Catalysed by CDP-diacylglycerol pyrophosphatase: PET44_00470.
CDP-diacylglycerol <=> Phosphatidylserine. CDP-diacylglycerol + L-Serine <=> CMP + Phosphatidylserine (R01800, EC 2.7.8.8). Catalysed by CDP-diacylglycerol---serine O-phosphatidyltransferase: pssA (PET44_26075).
Phosphatidylserine <=> Phosphatidylethanolamine. Phosphatidylserine <=> Phosphatidylethanolamine + CO2 (R02055, EC 4.1.1.65). Catalysed by phosphatidylserine decarboxylase: PET44_26080.
Phosphatidate <=> CDP-diacylglycerol. CTP + Phosphatidate <=> Diphosphate + CDP-diacylglycerol (R01799, EC 2.7.7.41). Catalysed by phosphatidate cytidylyltransferase: PET44_23630.
Phosphatidate <=> 1-Acyl-sn-glycerol 3-phosphate. Phosphatidate + CoA <=> 1-Acyl-sn-glycerol 3-phosphate + Acyl-CoA (R02241, EC 2.3.1.51). Catalysed by 1-acyl-sn-glycerol-3-phosphate acyltransferase: PET44_06785, PET44_07725, PET44_09490, PET44_27180.
Phosphatidylcholine <=> 1,2-Diacyl-sn-glycerol. Phosphatidylcholine + H2O <=> 1,2-Diacyl-sn-glycerol + Choline phosphate (R01312, EC 3.1.4.3). Catalysed by phospholipase C: PET44_23105, PET44_25190.
Links Triacylglycerol and 1,2-Diacyl-sn-glycerol. Triacylglycerol + CoA <=> 1,2-Diacyl-sn-glycerol + Acyl-CoA (R02251, EC 2.3.1.20). Catalysed by wax synthase / diacylglycerol O-acyltransferase: PET44_05130.
Phosphatidylethanolamine <=> 1,2-Diacyl-sn-glycerol. Phosphatidylethanolamine + H2O <=> 1,2-Diacyl-sn-glycerol + Ethanolamine phosphate (R02052, EC 3.1.4.3). Catalysed by phospholipase C: PET44_23105, PET44_25190.
ADP <=> ATP. ATP + NDP <=> ADP + Nucleoside triphosphate (R00331, EC 2.7.4.6). Catalysed by nucleoside-diphosphate kinase: ndk (PET44_11455).
L-Ornithine <=> L-Glutamate 5-semialdehyde. L-Ornithine + 2-Oxoglutarate <=> L-Glutamate 5-semialdehyde + L-Glutamate (R00667, EC 2.6.1.13). Catalysed by ornithine--oxo-acid transaminase: rocD (PET44_20030), PET44_26725.
L-Glutamate 5-semialdehyde <=> L-Glutamyl 5-phosphate. L-Glutamate 5-semialdehyde + Orthophosphate + NADP+ <=> L-Glutamyl 5-phosphate + NADPH + H+ (R03313, EC 1.2.1.41). Catalysed by glutamate-5-semialdehyde dehydrogenase: PET44_11330.
N-Acetyl-L-glutamate 5-semialdehyde <=> N-Acetyl-L-glutamate 5-phosphate. N-Acetyl-L-glutamate 5-semialdehyde + Orthophosphate + NADP+ <=> N-Acetyl-L-glutamate 5-phosphate + NADPH + H+ (R03443, EC 1.2.1.38). Catalysed by N-acetyl-gamma-glutamyl-phosphate reductase: argC (PET44_06890).
S-Adenosylmethioninamine + Putrescine <=> Spermidine. S-Adenosylmethioninamine + Putrescine <=> 5'-Methylthioadenosine + Spermidine (R01920, EC 2.5.1.16). Catalysed by spermidine synthase: PET44_17430.
sn-Glycerol 3-phosphate <=> Glycerone phosphate. sn-Glycerol 3-phosphate + NAD+ <=> Glycerone phosphate + NADH + H+ (R00842, EC 1.1.1.94). Catalysed by glycerol-3-phosphate dehydrogenase (NAD(P)+): PET44_23320.
sn-Glycerol 3-phosphate <=> Glycerone phosphate. sn-Glycerol 3-phosphate + NADP+ <=> Glycerone phosphate + NADPH + H+ (R00844, EC 1.1.1.94). Catalysed by glycerol-3-phosphate dehydrogenase (NAD(P)+): PET44_23320.
sn-Glycerol 3-phosphate <=> Glycerone phosphate. sn-Glycerol 3-phosphate + FAD <=> Glycerone phosphate + FADH2 (R00848, EC 1.1.5.3). Catalysed by glycerol-3-phosphate dehydrogenase: PET44_02360, PET44_07235, PET44_19785.
D-Ribulose 5-phosphate <=> D-Xylulose 5-phosphate (R01529, EC 5.1.3.1). Catalysed by ribulose-phosphate 3-epimerase: rpe (PET44_06275).
2-Polyprenyl-6-methoxy-1,4-benzoquinone <=> 2-Polyprenyl-3-methyl-6-methoxy-1,4-benzoquinone. 2-Polyprenyl-6-methoxy-1,4-benzoquinone + S-Adenosyl-L-methionine <=> 2-Polyprenyl-3-methyl-6-methoxy-1,4-benzoquinone + S-Adenosyl-L-homocysteine (R08774). Catalysed by demethylmenaquinone methyltransferase / 2-methoxy-6-polyprenyl-1,4-benzoquinol methylase: PET44_18940.
D-Fructose 6-phosphate <=> D-Fructose 1,6-bisphosphate. ATP + D-Fructose 6-phosphate <=> ADP + D-Fructose 1,6-bisphosphate (R00756, EC 2.7.1.11). Catalysed by 6-phosphofructokinase 2: PET44_31955; ATP-dependent phosphofructokinase / diphosphate-dependent phosphofructokinase: PET44_09475, PET44_22595, PET44_27195.
D-Fructose 1,6-bisphosphate <=> Glycerone phosphate + D-Glyceraldehyde 3-phosphate (R01068, EC 4.1.2.13). Catalysed by fructose-bisphosphate aldolase, class II: PET44_04625, fbaA (PET44_17450).
D-Glyceraldehyde 3-phosphate <=> Glycerone phosphate (R01015, EC 5.3.1.1). Catalysed by triosephosphate isomerase (TIM): tpiA (PET44_08525).
D-Glyceraldehyde 3-phosphate <=> 3-Phospho-D-glyceroyl phosphate. D-Glyceraldehyde 3-phosphate + Orthophosphate + NAD+ <=> 3-Phospho-D-glyceroyl phosphate + NADH + H+ (R01061, EC 1.2.1.12). Catalysed by glyceraldehyde 3-phosphate dehydrogenase (phosphorylating): gap (PET44_08535), PET44_26360, gap (PET44_30920).
D-Glyceraldehyde 3-phosphate + D-Fructose 6-phosphate <=> D-Erythrose 4-phosphate + D-Xylulose 5-phosphate. D-Fructose 6-phosphate + D-Glyceraldehyde 3-phosphate <=> D-Erythrose 4-phosphate + D-Xylulose 5-phosphate (R01067, EC 2.2.1.1). Catalysed by transketolase: tkt (PET44_08485), PET44_26785, PET44_26790.
D-Glyceraldehyde 3-phosphate + Sedoheptulose 7-phosphate <=> D-Xylulose 5-phosphate + D-Ribose 5-phosphate. Sedoheptulose 7-phosphate + D-Glyceraldehyde 3-phosphate <=> D-Ribose 5-phosphate + D-Xylulose 5-phosphate (R01641, EC 2.2.1.1). Catalysed by transketolase: tkt, PET44_26785, PET44_26790.
D-Ribose 5-phosphate <=> 5-Phospho-alpha-D-ribose 1-diphosphate. ATP + D-Ribose 5-phosphate <=> AMP + 5-Phospho-alpha-D-ribose 1-diphosphate (R01049, EC 2.7.6.1). Catalysed by ribose-phosphate pyrophosphokinase: PET44_13510.
D-Ribose 5-phosphate <=> D-Ribulose 5-phosphate (R01056, EC 5.3.1.6). Catalysed by ribose 5-phosphate isomerase B: PET44_00635, PET44_11560.
D-Glyceraldehyde 3-phosphate + Sedoheptulose 7-phosphate <=> D-Erythrose 4-phosphate + D-Fructose 6-phosphate. Sedoheptulose 7-phosphate + D-Glyceraldehyde 3-phosphate <=> D-Erythrose 4-phosphate + D-Fructose 6-phosphate (R08575, EC 2.2.1.2). Catalysed by transaldolase: tal (PET44_08490), PET44_17190.
D-Fructose 6-phosphate <=> D-Fructose 1,6-bisphosphate. D-Fructose 1,6-bisphosphate + H2O <=> D-Fructose 6-phosphate + Orthophosphate (R00762, EC 3.1.3.11). Catalysed by fructose-1,6-bisphosphatase II: glpX (PET44_20910).
D-Fructose 6-phosphate <=> D-Fructose 1,6-bisphosphate. Diphosphate + D-Fructose 6-phosphate <=> Orthophosphate + D-Fructose 1,6-bisphosphate (R00764, EC 2.7.1.90). Catalysed by ATP-dependent phosphofructokinase / diphosphate-dependent phosphofructokinase: PET44_09475, PET44_22595, PET44_27195.
D-Mannose 1-phosphate <=> NDP-D-mannose (R11429). Catalysed by NDP-mannose synthase: PET44_27855.
NDP-D-mannose <=> NDP-4-oxo-6-deoxy-D-mannose (R11430). Catalysed by NDP-hexose 4,6-dehydratase: PET44_27850.
NDP-2-amino-4-oxo-2,6-dideoxy-D-galactose <=> NDP-2-amino-2,6-dideoxy-D-galactose (R11433). Catalysed by NDP-hexose 4-ketoreductase: PET44_21390, PET44_27860.
2-Oxoadipate <=> Glutaryl-CoA. 2-Oxoadipate + CoA + NAD+ <=> Glutaryl-CoA + CO2 + NADH + H+ (R01933, EC 1.2.1.-). Catalysed by dihydrolipoyl dehydrogenase: lpdA.
Glutaryl-CoA <=> Crotonoyl-CoA. Glutaryl-CoA + Electron-transferring flavoprotein <=> Crotonoyl-CoA + Reduced electron-transferring flavoprotein + CO2 (R02488, EC 1.3.8.6). Catalysed by glutaryl-CoA dehydrogenase: PET44_07685.
1-Deoxypentalenate <=> Pentalenate. 1-Deoxypentalenate + Reduced ferredoxin + Oxygen <=> Pentalenate + Oxidized ferredoxin + H2O (R10158, EC 1.14.15.11). Catalysed by pentalenic acid synthase: PET44_04170.
Indole <=> L-Tryptophan. L-Serine + Indole <=> L-Tryptophan + H2O (R00674, EC 4.2.1.20). Catalysed by tryptophan synthase alpha chain: trpA; tryptophan synthase beta chain: trpB.
L-Arginine <=> L-Citrulline. L-Arginine + H2O <=> L-Citrulline + Ammonia (R00552, EC 3.5.3.6). Catalysed by arginine deiminase: PET44_24780.
Agmatine <=> N-Carbamoylputrescine. Agmatine + H2O <=> N-Carbamoylputrescine + Ammonia (R01416, EC 3.5.3.12). Catalysed by agmatine deiminase: PET44_23155.
Propanoyl-CoA <=> (S)-Methylmalonyl-CoA. ATP + Propanoyl-CoA + HCO3- <=> ADP + Orthophosphate + (S)-Methylmalonyl-CoA (R01859, EC 6.4.1.3). Catalysed by acetyl-CoA/propionyl-CoA/long-chain acyl-CoA carboxylase, biotin carboxylase, biotin carboxyl carrier protein: PET44_20380; propionyl-CoA/long-chain acyl-CoA carboxylase carboxyl transferase subunit: PET44_20405; acyl-CoA carboxylase epsilon subunit: PET44_20400.
Prephenate <=> 3-(4-Hydroxyphenyl)pyruvate. Prephenate + NAD+ <=> 3-(4-Hydroxyphenyl)pyruvate + CO2 + NADH + H+ (R01728, EC 1.3.1.12). Catalysed by prephenate dehydrogenase: PET44_34935.
Isocitrate <=> Oxalosuccinate. Isocitrate + NADP+ <=> Oxalosuccinate + NADPH + H+ (R01899, EC 1.1.1.42). Catalysed by isocitrate dehydrogenase: PET44_05520.
Oxalosuccinate <=> 2-Oxoglutarate. Oxalosuccinate <=> 2-Oxoglutarate + CO2 (R00268, EC 1.1.1.42). Catalysed by isocitrate dehydrogenase: PET44_05520.
(S)-Malate <=> Fumarate. (S)-Malate <=> Fumarate + H2O (R01082, EC 4.2.1.2). Catalysed by fumarate hydratase, class I: PET44_20895; fumarate hydratase, class II: PET44_20880.
alpha-D-Glucose 6-phosphate <=> beta-D-Glucose 6-phosphate (R02739, EC 5.3.1.9). Catalysed by glucose-6-phosphate isomerase: pgi (PET44_08510).
beta-D-Glucose 6-phosphate <=> D-Glucono-1,5-lactone 6-phosphate. beta-D-Glucose 6-phosphate + NADP+ <=> D-Glucono-1,5-lactone 6-phosphate + NADPH + H+ (R02736, EC 1.1.1.363, 1.1.1.49). Catalysed by glucose-6-phosphate 1-dehydrogenase: zwf (PET44_08495), zwf (PET44_28500).
D-Glucono-1,5-lactone 6-phosphate <=> 6-Phospho-D-gluconate. D-Glucono-1,5-lactone 6-phosphate + H2O <=> 6-Phospho-D-gluconate (R02035, EC 3.1.1.31). Catalysed by 6-phosphogluconolactonase: pgl (PET44_08505).
6-Phospho-D-gluconate <=> D-Ribulose 5-phosphate. 6-Phospho-D-gluconate + NADP+ <=> D-Ribulose 5-phosphate + CO2 + NADPH + H+ (R01528, EC 1.1.1.44). Catalysed by 6-phosphogluconate dehydrogenase: gnd (PET44_16550), gnd (PET44_28505).
6-Phospho-D-gluconate <=> D-Ribulose 5-phosphate. 6-Phospho-D-gluconate + NAD+ <=> D-Ribulose 5-phosphate + CO2 + NADH + H+ (R10221, EC 1.1.1.343). Catalysed by 6-phosphogluconate dehydrogenase: gnd.
beta-D-Glucose 6-phosphate <=> D-Glucono-1,5-lactone 6-phosphate. beta-D-Glucose 6-phosphate + NAD+ <=> D-Glucono-1,5-lactone 6-phosphate + NADH + H+ (R10907, EC 1.1.1.363). Catalysed by glucose-6-phosphate 1-dehydrogenase: zwf.
alpha-D-Glucose 6-phosphate <=> beta-D-Fructose 6-phosphate (R02740, EC 5.3.1.9). Catalysed by glucose-6-phosphate isomerase: pgi.
alpha-D-Glucose 6-phosphate <=> D-Fructose 6-phosphate (R13199, EC 5.3.1.9). Catalysed by glucose-6-phosphate isomerase: pgi.
D-Glucose 6-phosphate <=> D-Glucose. ATP + D-Glucose <=> ADP + D-Glucose 6-phosphate (R00299, EC 2.7.1.2). Catalysed by glucokinase: PET44_09510, PET44_14955, PET44_24200.
D-Glucono-1,5-lactone <=> D-Gluconic acid. D-Glucono-1,5-lactone + H2O <=> D-Gluconic acid (R01519, EC 3.1.1.17). Catalysed by gluconolactonase: PET44_02075.
D-Gluconic acid <=> 6-Phospho-D-gluconate. ATP + D-Gluconic acid <=> ADP + 6-Phospho-D-gluconate (R01737, EC 2.7.1.12). Catalysed by gluconokinase: PET44_03605, PET44_29405.
D-Glucose 6-phosphate <=> D-Fructose 6-phosphate (R00771, EC 5.3.1.9). Catalysed by glucose-6-phosphate isomerase: pgi.
D-Glucose 6-phosphate <=> 1D-myo-Inositol 3-phosphate (R07324, EC 5.5.1.4). Catalysed by myo-inositol-1-phosphate synthase: PET44_16445.
1D-myo-Inositol 3-phosphate <=> myo-Inositol. 1D-myo-Inositol 3-phosphate + H2O <=> myo-Inositol + Orthophosphate (R01187, EC 3.1.3.25). Catalysed by myo-inositol-1(or 4)-monophosphatase: PET44_24550, PET44_27465, PET44_31760.
myo-Inositol <=> 2,4,6/3,5-Pentahydroxycyclohexanone. myo-Inositol + NAD+ <=> 2,4,6/3,5-Pentahydroxycyclohexanone + NADH + H+ (R01183, EC 1.1.1.18). Catalysed by myo-inositol 2-dehydrogenase / D-chiro-inositol 1-dehydrogenase: PET44_11880, PET44_25820.
Starch <=> D-Glucose 1-phosphate. Starch + Orthophosphate <=> Amylose + D-Glucose 1-phosphate (R02111, EC 2.4.1.1). Catalysed by glycogen phosphorylase: glgP (PET44_22635); 4-alpha-glucanotransferase: PET44_11670.
Starch <=> Maltose + Dextrin. Starch <=> Dextrin + Maltose (R02112, EC 3.2.1.1). Catalysed by alpha-amylase: PET44_09975; maltose alpha-D-glucosyltransferase / alpha-amylase: treS (PET44_22625).
Maltodextrin <=> Maltose. Maltodextrin + H2O <=> Maltose (R11262, EC 3.2.1.1). Catalysed by alpha-amylase: PET44_09975; maltose alpha-D-glucosyltransferase / alpha-amylase: treS.
alpha,alpha-Trehalose <=> D-Glucose. alpha,alpha-Trehalose + Orthophosphate <=> D-Glucose + beta-D-Glucose 1-phosphate (R02727, EC 2.4.1.64). Catalysed by alpha,alpha-trehalose phosphorylase: PET44_28490.
O-Succinyl-L-homoserine <=> Succinate + L-Cystathionine. O-Succinyl-L-homoserine + L-Cysteine <=> L-Cystathionine + Succinate (R03260, EC 2.5.1.48). Catalysed by cystathionine gamma-synthase: PET44_20480.
Succinate <=> Succinyl-CoA. ATP + Succinate + CoA <=> ADP + Orthophosphate + Succinyl-CoA (R00405, EC 6.2.1.5). Catalysed by succinyl-CoA synthetase alpha subunit: sucD (PET44_19940); succinyl-CoA synthetase beta subunit: sucC (PET44_19935).
Succinate <=> Fumarate. Quinone + Succinate <=> Hydroquinone + Fumarate (R02164, EC 1.3.5.1). Catalysed by succinate dehydrogenase flavoprotein subunit: sdhA (PET44_20105), PET44_21040, PET44_28055; succinate dehydrogenase iron-sulfur subunit: PET44_20100, PET44_21035, PET44_28060; succinate dehydrogenase cytochrome b subunit: sdhC (PET44_20115), PET44_28050; succinate dehydrogenase membrane anchor subunit: PET44_20110.
L-Threonine <=> Glycine. L-Threonine <=> Glycine + Acetaldehyde (R00751, EC 4.1.2.48). Catalysed by threonine aldolase: PET44_05040, PET44_31180.
L-Threonine <=> 2-Oxobutanoate. L-Threonine <=> 2-Oxobutanoate + Ammonia (R00996, EC 4.3.1.19). Catalysed by threonine dehydratase: PET44_05245, ilvA.
Penicillin <=> 6-Aminopenicillanate. Penicillin + H2O <=> Carboxylate + 6-Aminopenicillanate (R02170, EC 3.5.1.11). Catalysed by penicillin G amidase: PET44_13795, PET44_22965.
Penicillin <=> Penicilloic acid. Penicillin + H2O <=> Penicilloic acid (R06363, EC 3.5.2.6). Catalysed by beta-lactamase class A: bla (PET44_06840).
Fe-coproporphyrin III <=> Coproporphyrin III. Fe-coproporphyrin III + 2 H+ <=> Coproporphyrin III + Fe2+ (R11329, EC 4.99.1.9). Catalysed by protoporphyrin/coproporphyrin ferrochelatase: PET44_24545.
Aminofructose 6-phosphate <=> Iminoerythrose 4-phosphate. Aminofructose 6-phosphate + D-Ribose 5-phosphate <=> Iminoerythrose 4-phosphate + Sedoheptulose 7-phosphate (R06590, EC 2.2.1.1). Catalysed by transketolase: tkt, PET44_26785, PET44_26790.
AMP <=> ADP. ATP + AMP <=> 2 ADP (R00127, EC 2.7.4.3). Catalysed by adenylate kinase: PET44_19540.
IMP <=> 1-(5'-Phosphoribosyl)-5-formamido-4-imidazolecarboxamide. IMP + H2O <=> 1-(5'-Phosphoribosyl)-5-formamido-4-imidazolecarboxamide (R01127, EC 3.5.4.10). Catalysed by phosphoribosylaminoimidazolecarboxamide formyltransferase / IMP cyclohydrolase: purH (PET44_19965).
IMP <=> Xanthosine 5'-phosphate. IMP + NAD+ + H2O <=> Xanthosine 5'-phosphate + NADH + H+ (R01130, EC 1.1.1.205). Catalysed by IMP dehydrogenase: guaB (PET44_19760), PET44_19765.
Xanthosine 5'-phosphate <=> Xanthine. Xanthosine 5'-phosphate + Diphosphate <=> Xanthine + 5-Phospho-alpha-D-ribose 1-diphosphate (R02142, EC 2.4.2.8). Catalysed by hypoxanthine phosphoribosyltransferase: hpt (PET44_18155).
Xanthosine 5'-phosphate <=> Xanthosine. Xanthosine 5'-phosphate + H2O <=> Xanthosine + Orthophosphate (R02719, EC 3.1.3.5). Catalysed by 5'-nucleotidase: PET44_15310, PET44_28630; 5'-nucleotidase: PET44_12285.
Xanthosine <=> Xanthine. Xanthosine + Orthophosphate <=> Xanthine + alpha-D-Ribose 1-phosphate (R02297, EC 2.4.2.1). Catalysed by purine-nucleoside phosphorylase: PET44_20360.
L-Asparagine <=> L-Aspartate. L-Asparagine + H2O <=> L-Aspartate + Ammonia (R00485, EC 3.5.1.1). Catalysed by L-asparaginase: PET44_24675.
Sulfate <=> Adenylyl sulfate. ATP + Sulfate <=> Diphosphate + Adenylyl sulfate (R00529, EC 2.7.7.4). Catalysed by sulfate adenylyltransferase subunit 1: PET44_25325; sulfate adenylyltransferase subunit 2: cysD (PET44_25330).
L-Asparagine <=> L-Aspartate. ATP + L-Aspartate + L-Glutamine + H2O <=> AMP + Diphosphate + L-Asparagine + L-Glutamate (R00578, EC 6.3.5.4). Catalysed by asparagine synthase (glutamine-hydrolysing): asnB (PET44_01540), asnB (PET44_35210).
Ethanol <=> Acetaldehyde. Ethanol + NADP+ <=> Acetaldehyde + NADPH + H+ (R00746, EC 1.1.1.2). Catalysed by alcohol dehydrogenase (NADP+): PET44_20455.
Ethanol <=> Acetaldehyde. Ethanol + NAD+ <=> Acetaldehyde + NADH + H+ (R00754, EC 1.1.1.1). Catalysed by S-(hydroxymethyl)glutathione dehydrogenase / alcohol dehydrogenase: PET44_07455, PET44_10300.
5-Phosphoribosylamine <=> 5-Phospho-alpha-D-ribose 1-diphosphate. 5-Phosphoribosylamine + Diphosphate + L-Glutamate <=> L-Glutamine + 5-Phospho-alpha-D-ribose 1-diphosphate + H2O (R01072, EC 2.4.2.14). Catalysed by amidophosphoribosyltransferase: purF (PET44_15685).
L-Leucine <=> 4-Methyl-2-oxopentanoate. L-Leucine + 2-Oxoglutarate <=> 4-Methyl-2-oxopentanoate + L-Glutamate (R01090, EC 2.6.1.42). Catalysed by branched-chain amino acid aminotransferase: PET44_06665, PET44_23130.
Butanoyl-CoA <=> Crotonoyl-CoA. Butanoyl-CoA + NAD+ <=> Crotonoyl-CoA + NADH + H+ (R01171, EC 1.3.1.44). Catalysed by enoyl-[acyl-carrier protein] reductase / trans-2-enoyl-CoA reductase (NAD+): fabV (PET44_24770).
Butanoyl-CoA <=> Crotonoyl-CoA. Butanoyl-CoA + FAD <=> FADH2 + Crotonoyl-CoA (R01175, EC 1.3.3.6, 1.3.8.7). Catalysed by acyl-CoA oxidase: PET44_02040; acyl-CoA dehydrogenase: PET44_03525, PET44_07380, PET44_24820, PET44_27340.
alpha-D-Glucose <=> beta-D-Glucose (R01602, EC 5.1.3.3). Catalysed by aldose 1-epimerase: PET44_17440.
beta-D-Glucose <=> beta-D-Glucose 6-phosphate. ATP + beta-D-Glucose <=> ADP + beta-D-Glucose 6-phosphate (R01600, EC 2.7.1.2). Catalysed by glucokinase: PET44_09510, PET44_14955, PET44_24200.
beta-D-Glucose <=> beta-D-Glucose 6-phosphate. Polyphosphate + beta-D-Glucose <=> Polyphosphate + beta-D-Glucose 6-phosphate (R02187, EC 2.7.1.63). Catalysed by polyphosphate glucokinase: PET44_20945.
Apo-[acyl-carrier protein] <=> Acyl-carrier protein. CoA + Apo-[acyl-carrier protein] <=> Adenosine 3',5'-bisphosphate + Acyl-carrier protein (R01625, EC 2.7.8.7). Catalysed by holo-[acyl-carrier protein] synthase: PET44_19625.
alpha-D-Glucose <=> alpha-D-Glucose 6-phosphate. ATP + alpha-D-Glucose <=> ADP + alpha-D-Glucose 6-phosphate (R01786, EC 2.7.1.2). Catalysed by glucokinase: PET44_09510, PET44_14955, PET44_24200.
(S)-3-Hydroxybutanoyl-CoA <=> Acetoacetyl-CoA. (S)-3-Hydroxybutanoyl-CoA + NAD+ <=> Acetoacetyl-CoA + NADH + H+ (R01975, EC 1.1.1.35). Catalysed by 3-hydroxyacyl-CoA dehydrogenase / enoyl-CoA hydratase / 3-hydroxybutyryl-CoA epimerase: PET44_26535.
alpha-D-Glucose <=> alpha-D-Glucose 6-phosphate. Polyphosphate + alpha-D-Glucose <=> Polyphosphate + alpha-D-Glucose 6-phosphate (R02189, EC 2.7.1.63). Catalysed by polyphosphate glucokinase: PET44_20945.
N-Acetylornithine <=> N-Acetyl-L-glutamate 5-semialdehyde. N-Acetylornithine + 2-Oxoglutarate <=> N-Acetyl-L-glutamate 5-semialdehyde + L-Glutamate (R02283, EC 2.6.1.11). Catalysed by acetylornithine/N-succinyldiaminopimelate aminotransferase: PET44_06875.
Prunasin <=> Mandelonitrile. Prunasin + H2O <=> Mandelonitrile + D-Glucose (R02558, EC 3.2.1.21). Catalysed by beta-glucosidase: PET44_26935, PET44_28290; beta-glucosidase: PET44_02760, PET44_04255, PET44_12130.
Long-chain alcohol <=> Wax ester. Long-chain acyl-CoA + Long-chain alcohol <=> CoA + Wax ester (R13459, EC 2.3.1.75). Catalysed by wax synthase / diacylglycerol O-acyltransferase: PET44_05130.
Prunasin <=> Amygdalin. Prunasin + D-Glucose <=> Amygdalin + H2O (R02985, EC 3.2.1.21). Catalysed by beta-glucosidase: PET44_26935, PET44_28290; beta-glucosidase: PET44_02760, PET44_04255, PET44_12130.
(S)-3-Hydroxybutanoyl-CoA <=> Crotonoyl-CoA. (S)-3-Hydroxybutanoyl-CoA <=> Crotonoyl-CoA + H2O (R03026, EC 4.2.1.17). Catalysed by enoyl-CoA hydratase: PET44_22760, PET44_27785; 3-hydroxyacyl-CoA dehydrogenase / enoyl-CoA hydratase / 3-hydroxybutyryl-CoA epimerase: PET44_26535.
(S)-2-Methylbutanoyl-CoA <=> 2-Methylbut-2-enoyl-CoA. (S)-2-Methylbutanoyl-CoA + Acceptor <=> 2-Methylbut-2-enoyl-CoA + Reduced acceptor (R03172, EC 1.3.8.5, 1.3.8.7). Catalysed by acyl-CoA dehydrogenase: PET44_03525, PET44_07380, PET44_24820, PET44_27340; short-chain 2-methylacyl-CoA dehydrogenase: PET44_12025.
Links (S)-2-Methylbutanoyl-CoA and CoA. (S)-2-Methylbutanoyl-CoA + Enzyme N6-(dihydrolipoyl)lysine <=> CoA + [Dihydrolipoyllysine-residue (2-methylpropanoyl)transferase] S-(2-methylbutanoyl)dihydrolipoyllysine (R03174, EC 2.3.1.168). Catalysed by 2-oxoisovalerate dehydrogenase E2 component (dihydrolipoyl transacylase): PET44_16800, PET44_16880.
5-Phosphoribosylamine <=> 5'-Phosphoribosylglycinamide. ATP + 5-Phosphoribosylamine + Glycine <=> ADP + Orthophosphate + 5'-Phosphoribosylglycinamide (R04144, EC 6.3.4.13). Catalysed by phosphoribosylamine---glycine ligase: purD (PET44_15775).
5'-Phosphoribosylglycinamide <=> 5'-Phosphoribosyl-N-formylglycinamide. 10-Formyltetrahydrofolate + 5'-Phosphoribosylglycinamide <=> Tetrahydrofolate + 5'-Phosphoribosyl-N-formylglycinamide (R04325, EC 2.1.2.2). Catalysed by phosphoribosylglycinamide formyltransferase 1: purN (PET44_19960).
5'-Phosphoribosyl-N-formylglycinamide <=> 2-(Formamido)-N1-(5'-phosphoribosyl)acetamidine. ATP + 5'-Phosphoribosyl-N-formylglycinamide + L-Glutamine + H2O <=> ADP + Orthophosphate + 2-(Formamido)-N1-(5'-phosphoribosyl)acetamidine + L-Glutamate (R04463, EC 6.3.5.3). Catalysed by phosphoribosylformylglycinamidine synthase subunit PurS: purS (PET44_15715); phosphoribosylformylglycinamidine synthase subunit PurQ / glutaminase: purQ; phosphoribosylformylglycinamidine synthase subunit PurL: purL (PET44_15705).
2-(Formamido)-N1-(5'-phosphoribosyl)acetamidine <=> Aminoimidazole ribotide. ATP + 2-(Formamido)-N1-(5'-phosphoribosyl)acetamidine <=> ADP + Orthophosphate + Aminoimidazole ribotide (R04208, EC 6.3.3.1). Catalysed by phosphoribosylformylglycinamidine cyclo-ligase: purM (PET44_15680).
Aminoimidazole ribotide <=> 5-Carboxyamino-1-(5-phospho-D-ribosyl)imidazole. ATP + Aminoimidazole ribotide + HCO3- <=> ADP + Orthophosphate + 5-Carboxyamino-1-(5-phospho-D-ribosyl)imidazole (R07404, EC 6.3.4.18). Catalysed by 5-(carboxyamino)imidazole ribonucleotide synthase: PET44_13215.
5-Carboxyamino-1-(5-phospho-D-ribosyl)imidazole <=> 1-(5-Phospho-D-ribosyl)-5-amino-4-imidazolecarboxylate (R07405, EC 5.4.99.18). Catalysed by 5-(carboxyamino)imidazole ribonucleotide mutase: purE (PET44_13210).
1-(5-Phospho-D-ribosyl)-5-amino-4-imidazolecarboxylate <=> 1-(5'-Phosphoribosyl)-5-amino-4-(N-succinocarboxamide)-imidazole. ATP + 1-(5-Phospho-D-ribosyl)-5-amino-4-imidazolecarboxylate + L-Aspartate <=> ADP + Orthophosphate + 1-(5'-Phosphoribosyl)-5-amino-4-(N-succinocarboxamide)-imidazole (R04591, EC 6.3.2.6). Catalysed by phosphoribosylaminoimidazole-succinocarboxamide synthase: PET44_15760.
1-(5'-Phosphoribosyl)-5-amino-4-(N-succinocarboxamide)-imidazole <=> 1-(5'-Phosphoribosyl)-5-amino-4-imidazolecarboxamide. 1-(5'-Phosphoribosyl)-5-amino-4-(N-succinocarboxamide)-imidazole <=> Fumarate + 1-(5'-Phosphoribosyl)-5-amino-4-imidazolecarboxamide (R04559, EC 4.3.2.2). Catalysed by adenylosuccinate lyase: purB (PET44_27085).
1-(5'-Phosphoribosyl)-5-amino-4-imidazolecarboxamide <=> 1-(5'-Phosphoribosyl)-5-formamido-4-imidazolecarboxamide. 10-Formyltetrahydrofolate + 1-(5'-Phosphoribosyl)-5-amino-4-imidazolecarboxamide <=> Tetrahydrofolate + 1-(5'-Phosphoribosyl)-5-formamido-4-imidazolecarboxamide (R04560, EC 2.1.2.3). Catalysed by phosphoribosylaminoimidazolecarboxamide formyltransferase / IMP cyclohydrolase: purH.
(2S,3S)-3-Hydroxy-2-methylbutanoyl-CoA <=> 2-Methylacetoacetyl-CoA. (2S,3S)-3-Hydroxy-2-methylbutanoyl-CoA + NAD+ <=> 2-Methylacetoacetyl-CoA + NADH + H+ (R04203, EC 1.1.1.35). Catalysed by 3-hydroxyacyl-CoA dehydrogenase / enoyl-CoA hydratase / 3-hydroxybutyryl-CoA epimerase: PET44_26535.
(2S,3S)-3-Hydroxy-2-methylbutanoyl-CoA <=> 2-Methylbut-2-enoyl-CoA. (2S,3S)-3-Hydroxy-2-methylbutanoyl-CoA <=> 2-Methylbut-2-enoyl-CoA + H2O (R04204, EC 4.2.1.17). Catalysed by enoyl-CoA hydratase: PET44_22760, PET44_27785; 3-hydroxyacyl-CoA dehydrogenase / enoyl-CoA hydratase / 3-hydroxybutyryl-CoA epimerase: PET44_26535.
2-Octaprenyl-6-methoxy-1,4-benzoquinone <=> 2-Octaprenyl-3-methyl-6-methoxy-1,4-benzoquinone. 2-Octaprenyl-6-methoxy-1,4-benzoquinone + S-Adenosyl-L-methionine <=> 2-Octaprenyl-3-methyl-6-methoxy-1,4-benzoquinone + S-Adenosyl-L-homocysteine (R04990). Catalysed by demethylmenaquinone methyltransferase / 2-methoxy-6-polyprenyl-1,4-benzoquinol methylase: PET44_18940.
Diplopterol <=> Squalene. Squalene + H2O <=> Diplopterol (R07323, EC 4.2.1.129). Catalysed by squalene-hopene/tetraprenyl-beta-curcumene cyclase: shc (PET44_26710).
Butanoyl-CoA <=> Crotonoyl-CoA. Butanoyl-CoA + NADP+ <=> Crotonoyl-CoA + NADPH + H+ (R09738, EC 1.3.1.86). Catalysed by crotonyl-CoA reductase: ccrA (PET44_03090), ccrA (PET44_26105).
dTDP-6-deoxy-beta-L-talose <=> dTDP-L-rhamnose (R10279, EC 5.1.3.25). Catalysed by dTDP-L-rhamnose 4-epimerase: PET44_30555.
Very-long-chain acyl-CoA <=> Very-long-chain alpha-carboxyacyl-CoA. ATP + Very-long-chain acyl-CoA + HCO3- <=> ADP + Orthophosphate + Very-long-chain alpha-carboxyacyl-CoA (R13256, EC 6.4.1.-). Catalysed by acetyl-CoA/propionyl-CoA/long-chain acyl-CoA carboxylase, biotin carboxylase, biotin carboxyl carrier protein: PET44_20380; propionyl-CoA/long-chain acyl-CoA carboxylase carboxyl transferase subunit: PET44_20405; acyl-CoA carboxylase epsilon subunit: PET44_20400.
Bilirubin <=> Biliverdin. Bilirubin + Oxidised coenzyme F420-(gamma-Glu)n <=> Biliverdin + Reduced coenzyme F420-(gamma-Glu)n (R12481, EC 1.3.98.-). Catalysed by F420H(2)-dependent biliverdin reductase: PET44_17390.
Links Very-long-chain acyl-[acyl-carrier protein] and Very-long-chain trans-2-enoyl-[acyl-carrier protein]. Very-long-chain acyl-[acyl-carrier protein] + NAD+ <=> Very-long-chain trans-2-enoyl-[acyl-carrier protein] + NADH + H+ (R13265, EC 1.3.1.118). Catalysed by meromycolic acid enoyl-[acyl-carrier protein] reductase: fabI.
UDP-glucose <=> D-Glucose 1-phosphate. UTP + D-Glucose 1-phosphate <=> Diphosphate + UDP-glucose (R00289, EC 2.7.7.9). Catalysed by UTP--glucose-1-phosphate uridylyltransferase: galU (PET44_13785).
D-Fructose <=> D-Fructose 6-phosphate. ATP + D-Fructose <=> ADP + D-Fructose 6-phosphate (R00760, EC 2.7.1.4). Catalysed by fructokinase: PET44_08575.
Sucrose <=> D-Fructose. Sucrose + H2O <=> D-Fructose + D-Glucose (R00801, EC 3.2.1.20). Catalysed by alpha-glucosidase: PET44_05720, PET44_09985, PET44_10005.
UDP-glucose <=> alpha,alpha'-Trehalose 6-phosphate. UDP-glucose + alpha-D-Glucose 6-phosphate <=> UDP + alpha,alpha'-Trehalose 6-phosphate (R02737, EC 2.4.1.15). Catalysed by trehalose 6-phosphate synthase: PET44_14935.
alpha,alpha'-Trehalose 6-phosphate <=> alpha,alpha-Trehalose. alpha,alpha'-Trehalose 6-phosphate + H2O <=> alpha,alpha-Trehalose + Orthophosphate (R02778, EC 3.1.3.12). Catalysed by trehalose 6-phosphate phosphatase: otsB (PET44_14940).
(S)-3-Methyl-2-oxopentanoic acid + Enzyme N6-(lipoyl)lysine <=> [Dihydrolipoyllysine-residue (2-methylpropanoyl)transferase] S-(2-methylbutanoyl)dihydrolipoyllysine + CO2 (R04225, EC 1.2.4.4). Catalysed by 2-oxoisovalerate dehydrogenase E1 component subunit alpha: pdhA (PET44_16790), pdhA (PET44_16870); 2-oxoisovalerate dehydrogenase E1 component subunit beta: PET44_16795, PET44_16875.
Prephytoene diphosphate <=> all-trans-Phytoene + Diphosphate (R07270, EC 2.5.1.32). Catalysed by 15-cis-phytoene synthase: hpnD.
Enzyme N6-(dihydrolipoyl)lysine + NAD+ <=> Enzyme N6-(lipoyl)lysine + NADH + H+ (R07618, EC 1.8.1.4). Catalysed by dihydrolipoyl dehydrogenase: lpdA.
Long-chain acyl-[acyl-carrier protein] + NAD+ <=> Long-chain trans-2-enoyl-[acyl-carrier protein] + NADH + H+ (R13261, EC 1.3.1.118). Catalysed by meromycolic acid enoyl-[acyl-carrier protein] reductase: fabI.

## Other genes on the map
PET44_03740: nitric oxide synthase oxygenase [K00491; EC 1.14.14.47]
PET44_05155: nitric oxide synthase oxygenase [K00491; EC 1.14.14.47]
ppdK (PET44_11005): pyruvate, phosphate dikinase [K01006; EC 2.7.9.1]
egtC (PET44_28110): ergothioneine biosynthesis protein EgtC [K07008; EC 3.5.1.118]
PET44_34865: DUF1702 family protein [K21160]
PET44_34870: DUF1702 family protein [K21161]
PET44_34875: CRTAC1 family protein [K21162]
PET44_34880: RnfABCDGE type electron transport complex subunit D [K21163]
PET44_34900: cytochrome P450 [K21164]
PET44_34915: DUF5987 family protein [K21165]
PET44_34920: GMC family oxidoreductase [K21166]
PET44_34930: TIGR03084 family metal-binding protein [K21167]

## Modules complete in this genome
Valine/isoleucine biosynthesis, pyruvate => valine / 2-oxobutanoate => isoleucine (M00019)
Cysteine biosynthesis, serine => cysteine (M00021)
C10-C20 isoprenoid biosynthesis, bacteria (M00364)
C10-C20 isoprenoid biosynthesis, archaea (M00365)
Histidine biosynthesis, PRPP => histidine (M00026)
Glyoxylate cycle (M00012)
Pantothenate biosynthesis, valine/L-aspartate => pantothenate (M00119)
Threonine biosynthesis, aspartate => homoserine => threonine (M00018)
C5 isoprenoid biosynthesis, non-mevalonate pathway (M00096)
Leucine biosynthesis, 2-oxoisovalerate => 2-oxoisocaproate (M00432)
9-membered enediyne core biosynthesis, malonyl-CoA => 3-hydroxyhexadeca-4,6,8,10,12,14-hexaenoyl-ACP => 9-membered enediyne core (M00824)
Siroheme biosynthesis, glutamyl-tRNA => siroheme (M00846)
dTDP-6-deoxy-D-allose biosynthesis (M00794)
Ornithine-ammonia cycle (M00978)
